Aminobenzoate degradation in Lactobacillus casei W56
Subsystem of Path2Models BMID000000142180, a genome-scale metabolic model of Lactobacillus casei W56. It holds 2 reactions and 2 genes.
The model assigns no subsystems; reactions are grouped by the KEGG pathway of their KEGG reaction, so a group may be only a fragment of its pathway. Arrows are two-way because the pipeline did not curate directions.

reaction | equation | compartment | EC | gene rule | PMID
Benzoyl phosphate phosphohydrolase | H2O + Benzoyl phosphate <=> 2 H(+) + benzoate + phosphate | intracellular | 3.6.1.7 | BN194_18620 | -
Acylamide aminohydrolase | H2O + benzamide <=> NH4(+) + benzoate | intracellular | 3.5.1.13, 3.5.1.4, 3.5.5.1 | BN194_24180 | -

Genes: BN194_18620, BN194_24180